One subsystem of AGORA2 Streptococcus agalactiae CCUG 29376, a genome-scale metabolic model of Streptococcus agalactiae CCUG 29376, version 2.01: 29 reactions and 22 genes.

1. alcophosphamide:NAD+ oxidoreductase
   Aldophosphamide + H+ + NADH <-> Alcophosphamide + NAD+  (cytosol)
   Genes: SAG0055_RS115150 or SAG0055_RS115145 or QOR44_RS07990 [WP_001200719.1]

2. 2-carboxybenzaldehyde dehydrogenase
   H2O + NAD+ + o-Formylbenzoic acid <-> 2 H+ + NADH + Phthalate  (cytosol)
   Genes: WP_000542450.1 or SAG0055_RS118185

3. cis-3-Chloro-2-propene-1-ol:NAD+ oxidoreductase
   cis-3-Chloro-2-propene-1-ol + NAD+ <-> cis-3-Chloroallyl aldehyde + H+ + NADH  (cytosol)
   Genes: QOR44_RS07990 [WP_001200719.1] or SAG0055_RS115145 or SAG0055_RS115150

4. Cyromazine hydrolase
   Cyclopropylmelamine + H2O + H+ <-> N-Cyclopropylammeline + Ammonium  (cytosol)
   Genes: SAG0055_RS113925

5. N-Cyclopropylammeline Hydrolase
   N-Cyclopropylammeline + H2O + H+ <-> N-Cyclopropylammelide + Ammonium  (cytosol)
   Genes: SAG0055_RS113925

6. N-Cyclopropylammelide Hydrolase
   N-Cyclopropylammelide + H2O + H+ <-> Cyanuric acid + Cyclopropylamine  (cytosol)
   Genes: SAG0055_RS113925

7. Dichloromethane chloride-lyase (chloride-hydrolysing)
   Dichloromethane + H2O <-> 2 Hydrochloric Acid + formaldehyde  (cytosol)
   Genes: WP_000149079.1 or SAG0055_RS118385

8. formaldehyde:NAD+ oxidoreductase (mycothiol-formylating)
   formaldehyde + Mycothiol + NAD+ <-> H+ + NADH + S-Formylmycothiol  (cytosol)
   Genes: WP_000542450.1 or SAG0055_RS118185

9. 5,6-dihydro-5-fluorouracil amidohydrolase
   5,6-Dihydro-5-fluorouracil + H2O <-> alpha-Fluoro-beta-ureidopropionic acid + H+  (cytosol)
   Genes: SAG0055_RS116080

10. 5-deoxy-5-fluorocytidine aminohydrolase
   5-Deoxy-5-fluorocytidine + H2O + H+ <-> 5-Deoxy-5-fluorouridine + Ammonium  (cytosol)
   Genes: SAG0055_RS116850

11. N-Formimino-L-aspartate hydroxylase
   N-Formimino-L-aspartate <-> H2O + Imidazolone acetate  (cytosol)
   Genes: SAG0055_RS114340

12. 5-fluorouridine monophosphate:diphosphate phospho-alpha-D-ribosyl-transferase
   5-Fluorouracil + H+ + 5-Phospho-alpha-D-ribose 1-diphosphate <-> 5-Fluorouridine monophosphate + Diphosphate  (cytosol)
   Genes: WP_000220672.1 or SAG0055_RS115010

13. 2-Hydroxy-cyclohexan-1-one amidohydrolase
   epsilon-Caprolactam + H2O <-> 6-Aminohexanoate  (cytosol)
   Genes: SAG0055_RS114340

14. Trichloroethanol:NAD+ Oxidoreductase, EC 1.1.1.1
   Chloral Hydrate + H+ + NADH -> Trichloroethanol + H2O + NAD+  (cytosol)
   Genes: SAG0055_RS115150 or QOR44_RS07990 [WP_001200719.1] or SAG0055_RS115145
   KEGG R07105

15. 4-Hydroxymethylsalicylaldehyde: NAD+ Oxidoreductase
   2-Hydroxy-4-hydroxymethyl-benzaldehyde + H2O + NAD+ <-> 4-Hydroxymethylsalicylate + 2 H+ + NADH  (cytosol)
   Genes: WP_000542450.1 or SAG0055_RS118185

16. 1-Hydroxy-2-naphthaldehyde: NAD+ Oxidoreductase
   1-Hydroxy-2-naphthaldehyde + H2O + NAD+ <-> 1-Hydroxy-2-naphthoate + 2 H+ + NADH  (cytosol)
   Genes: SAG0055_RS118185 or WP_000542450.1

17. 4-hydroxy-5-phenyltetrahydro-1,3-oxazin-2-one:NAD+ oxidoreductase
   4-Hydroxy-5-phenyltetrahydro-1,3-oxazin-2-one + NAD+ <-> 5-Phenyl-1,3-oxazinane-2,4-dione + H+ + NADH  (cytosol)
   Genes: SAG0055_RS115150 or SAG0055_RS115145 or QOR44_RS07990 [WP_001200719.1]

18. ATP:5-methyldeoxycytidine-5-phosphate phosphotransferase
   ATP + Deoxy-5-methylcytidylate <-> 5-Methyldeoxycytidine diphosphate + ADP  (cytosol)
   Genes: pyrH [WP_000433491.1]

19. 3-Methylsalicylaldehyde: NAD+ Oxidoreductase
   H2O + 2-Hydroxy-3-methylbenzaldehyde + NAD+ <-> 3-Methylsalicylate + 2 H+ + NADH  (cytosol)
   Genes: SAG0055_RS118185 or WP_000542450.1

20. 1-Naphthaldehyde: NAD+ Oxidoreductase
   1-Naphthaldehyde + H2O + NAD+ <-> alpha-Naphthoic acid + 2 H+ + NADH  (cytosol)
   Genes: WP_000542450.1 or SAG0055_RS118185

21. 2-Naphthaldehyde: NAD+ Oxidoreductase
   2-Naphthaldehyde + H2O + NAD+ <-> beta-Naphthoic acid + 2 H+ + NADH  (cytosol)
   Genes: SAG0055_RS118185 or WP_000542450.1

22. Penicillin hydrolase
   H2O + Penicillin <-> H+ + Penicilloic acid  (cytosol)
   Genes: SAG0055_RS116080

23. Penicillin G Hydrolase
   H2O + Penicillin G -> Benzylpenicilloic acid + H+  (cytosol)
   Genes: SAG0055_RS116080

24. 2-phenyl-1,3-propanediol monocarbamate:NAD+ oxidoreductase
   2-Phenyl-1,3-propanediol monocarbamate + NAD+ <-> 3-Carbamoyl-2-phenylpropionaldehyde + H+ + NADH  (cytosol)
   Genes: SAG0055_RS115150 or SAG0055_RS115145 or QOR44_RS07990 [WP_001200719.1]

25. ATP:streptomycin 6-phosphotransferase
   ATP + Streptomycin <-> ADP + Streptomycin 6-phosphate  (cytosol)
   Genes: WP_000909523.1 or SAG0055_RS113265

26. Triacetolactone lactonohydrolase
   H2O + Triacetate lactone <-> Triacetate  (cytosol)
   Genes: SAG0055_RS115085

27. trans-3-Chloro-2-propene-1-ol:NAD+ oxidoreductase
   NAD+ + trans-3-Chloro-2-propene-1-ol <-> H+ + NADH + trans-3-Chloroallyl aldehyde  (cytosol)
   Genes: SAG0055_RS115145 or QOR44_RS07990 [WP_001200719.1] or SAG0055_RS115150

28. 6-thioinosine 5-monophosphate:NAD+ oxidoreductase
   6-Thioinosine 5-monophosphate + H2O + NAD+ <-> 6-Thioxanthine 5-monophosphate + H+ + NADH  (cytosol)
   Genes: guaB [WP_000073440.1]

29. ATP:viomycin O-phosphotransferase
   ATP + Viomycin <-> ADP + H+ + O-Phosphoviomycin  (cytosol)
   Genes: WP_000833762.1 or SAG0055_RS120865 or WP_000744293.1 or WP_000177414.1

Subsystem: Xenobiotics metabolism